D-Glutamine and D-glutamate metabolism in an organism or community that the file does not name
Subsystem of Aliivibrio_sp_A16_bc60_testmultiplegenomes (TheMEMOLab/SalmonMicrobialGenomeAtlas_SMGA), a genome-scale metabolic model of an organism or community that the file does not name. It holds 3 reactions and 3 genes.
The model file names no subsystems; reactions are grouped by the subsystem or pathway that their identifiers have in BiGG, VMH, KEGG or MetaCyc, so a group may be only a fragment of its pathway.

1. glutamate racemase, EC 5.1.1.3
   L-Glutamate ⇌ D-Glutamate  (cytosol)
   Genes: Aliivibrio_sp._A16_bc60__testmultiplegenomes.RAST.CDS.475

2. UDP N acetylmuramoyl L alanine D glutamate ligaseADP forming, EC 6.3.2.9
   ATP + D-Glutamate + UDP-N-acetylmuramoyl-L-alanine → H+ + ADP + Phosphate + UDP-N-acetylmuramoyl-L-alanyl-D-glutamate  (cytosol)
   Genes: Aliivibrio_sp._A16_bc60__testmultiplegenomes.RAST.CDS.991

3. UDP N acetylmuramate L alanine ligase ADP forming, EC 6.3.2.8
   ATP + L-Alanine + UDP-N-acetylmuramate → H+ + ADP + Phosphate + UDP-N-acetylmuramoyl-L-alanine  (cytosol)
   Genes: Aliivibrio_sp._A16_bc60__testmultiplegenomes.RAST.CDS.994